Gut microbiome atlas model msp_0488: Nitrotoluene degradation
Organism: Acidaminococcus massiliensis (metagenomic species pangenome msp_0488)
3 reactions.
The model file names no subsystems; reactions are grouped by the subsystem or pathway that their identifiers have in BiGG, VMH, KEGG or MetaCyc, so a group may be only a fragment of its pathway.

- 2 NADPH + 2 H+ + Trinitrotoluene → H2O + 2 NADP + 4-Hydroxylamino-2,6-dinitrotoluene in the cytosol. rxn07804 (EC 1.-.-.-), no gene assigned.
- 2 NADH + 2 H+ + Trinitrotoluene → H2O + 2 NAD + 4-Hydroxylamino-2,6-dinitrotoluene in the cytosol. rxn07807 (EC 1.-.-.-), no gene assigned.
- 2 NADH + 2 H+ + Trinitrotoluene ⇌ H2O + 2 NAD + 2-Hydroxylamino-4,6-dinitrotoluene in the cytosol. rxn07832 (EC 1.-.-.-), no gene assigned.